Cardiolipin Biosynthesis CL(i-12:0/i-14:0/i-20:0/24:0) (SMP0390763)

Organism: Homo sapiens
Category: Metabolite Pathway / Metabolic

Description:
Cardiolipin (CL) is an important component of the inner mitochondrial membrane where it constitutes about 20% of the total lipid composition. It is essential for the optimal function of numerous enzymes that are involved in mitochondrial energy metabolism (Wikipedia). Cardiolipin biosynthesis occurs mainly in the mitochondria, but there also exists an alternative synthesis route for CDP-diacylglycerol that takes place in the endoplasmic reticulum. This second route may supplement this pathway. All membrane-localized enzymes are coloured dark green in the image. First, dihydroxyacetone phosphate (or glycerone phosphate) from glycolysis is used by the cytosolic enzyme glycerol-3-phosphate dehydrogenase [NAD(+)] to synthesize sn-glycerol 3-phosphate. Second, the mitochondrial outer membrane enzyme glycerol-3-phosphate acyltransferase esterifies an acyl-group to the sn-1 position of sn-glycerol 3-phosphate to form 1-acyl-sn-glycerol 3-phosphate (lysophosphatidic acid or LPA). Third, the enzyme 1-acyl-sn-glycerol-3-phosphate acyltransferase converts LPA into phosphatidic acid (PA or 1,2-diacyl-sn-glycerol 3-phosphate) by esterifying an acyl-group to the sn-2 position of the glycerol backbone. PA is then transferred to the inner mitochondrial membrane to continue cardiolipin synthesis. Fourth, magnesium-dependent phosphatidate cytidylyltransferase catalyzes the conversion of PA into CDP-diacylglycerol. Fifth, CDP-diacylglycerol--glycerol-3-phosphate 3-phosphatidyltransferase synthesizes phosphatidylglycerophosphate (PGP). Sixth, phosphatidylglycerophosphatase and protein-tyrosine phosphatase dephosphorylates PGP to form phosphatidylglycerol (PG). Last, cardiolipin synthase catalyzes the synthesis of cardiolipin by transferring a phosphatidyl group from a second CDP-diacylglycerol to PG. It requires a divalent metal cation cofactor.

Reactions among these elements:
1. Dihydroxyacetone phosphate + NADH => Glycerol 3-phosphate + NAD; enzyme: Glycerol-3-phosphate dehydrogenase [NAD(+)], cytoplasmic (GPD1)
2. Isododecanoyl-CoA + Glycerol 3-phosphate => Coenzyme A + LysoPA(i-12:0/0:0); enzyme: Glycerol-3-phosphate acyltransferase (GPAM)
3. LysoPA(i-12:0/0:0) + Isotetradecanoyl-CoA => PA(i-12:0/i-14:0) + Coenzyme A; enzyme: 1-Acyl-sn-glycerol-3-phosphate acyltransferase epsilon (AGPAT5)
4. Cytidine triphosphate + PA(i-12:0/i-14:0) => Pyrophosphate + CDP-DG(i-12:0/i-14:0); enzyme: Phosphatidate cytidylyltransferase 2 (CDS2)
5. CDP-DG(i-12:0/i-14:0) + Glycerol 3-phosphate => PGP(i-12:0/i-14:0) + Cytidine monophosphate; enzyme: CDP-diacylglycerol--glycerol-3-phosphate 3-phosphatidyltransferase, mitochondrial (PGS1)

Proteins:
Glycerol-3-phosphate dehydrogenase [NAD(+)], cytoplasmic (GPD1, P21695); 1-Acyl-sn-glycerol-3-phosphate acyltransferase epsilon (AGPAT5, Q9NUQ2); Phosphatidate cytidylyltransferase 2 (CDS2, O95674); CDP-diacylglycerol--glycerol-3-phosphate 3-phosphatidyltransferase, mitochondrial (PGS1, Q32NB8); Phosphatidylglycerophosphatase and protein-tyrosine phosphatase 1 (PTPMT1, Q8WUK0); Cardiolipin synthase (CRLS1, Q9UJA2); Glycerol-3-phosphate acyltransferase

Genes in the diagram:
GPAM

Metabolites:
CDP-DG(i-12:0/i-14:0); Coenzyme A; Cytidine monophosphate; Cytidine triphosphate; Dihydroxyacetone phosphate; Glycerol 3-phosphate; Hydrogen Ion; Isododecanoyl-CoA; Isotetradecanoyl-CoA; LysoPA(i-12:0/0:0); NAD; NADH; PA(i-12:0/i-14:0); PG(16:0/16:0); PGP(i-12:0/i-14:0); Phosphate; Pyrophosphate; Water

References:
PMID 16678169, PMID 21173190, PMID 22409430, PMID 18238778, PMID 16460752, PMID 24549054, PMID 7772607, PMID 14702039, PMID 17974005